Vitamin B12 metabolism in Bacteroides vulgatus ERR2221254
Subsystem of AGORA2 Bacteroides vulgatus ERR2221254, a genome-scale metabolic model of Bacteroides vulgatus ERR2221254, version 2.01. It holds 23 reactions and 10 genes.

- Adenosyl cobyrinate diamide + 4 ATP + 4 L-glutamine + 4 H2O → adenosyl-cobyric acid + 4 ADP + 4 L-glutamate + 4 H+ + 4 phosphate in the cytosol. adenosylcobyric acid synthase (glutamine-hydrolysing) (EC 6.3.5.10), encoded by ERR2221254.contigs.RAST.CDS.3251.
- adenosyl-cobyric acid + 1-Aminopropan-2-ol + ATP → Adenosyl cobinamide + ADP + H+ + phosphate in the cytosol. adenosylcobinamide-phosphate synthase (EC 6.3.1.10), encoded by ERR2221254.contigs.RAST.CDS.3253.
- Adenosyl cobinamide + ATP → Adenosyl cobinamide phosphate + ADP + H+ in the cytosol. Adenosyl cobinamide kinase (EC 2.7.1.156), encoded by ERR2221254.contigs.RAST.CDS.1504.
- Adenosyl cobinamide phosphate + GTP + H+ → Adenosine-GDP-cobinamide + Diphosphate in the cytosol. Adenosyl cobinamide phosphate guanyltransferase (EC 2.7.1.156), encoded by ERR2221254.contigs.RAST.CDS.1504.
- Adenosine-GDP-cobinamide + N1-(alpha-D-ribosyl)-5,6-dimethylbenzimidazole → Adenosylcobalamin + GMP + H+ in the cytosol. Adenosylcobalamin 5-phosphate synthase (EC 3.1.3.73), encoded by ERR2221254.contigs.RAST.CDS.1506.
- Adenosyl cobinamide + GTP → Adenosyl cobinamide phosphate + GDP + H+ in the cytosol. Adenosyl cobinamide kinase (GTP) (EC 2.7.1.156), encoded by ERR2221254.contigs.RAST.CDS.1504.
- ATP + Cobinamide + H+ ⇌ Adenosyl cobinamide + triphosphate(5-) in the cytosol. Cobinamide adenyltransferase (EC 2.5.1.17), no gene assigned.
- adenosyl-cobyric acid + D-1-Aminopropan-2-ol O-phosphate + ATP → Adenosyl cobinamide phosphate + ADP + H+ + phosphate in the cytosol. adenosylcobinamide-phosphate synthase (EC 6.3.1.10), encoded by ERR2221254.contigs.RAST.CDS.3253.
- cobalt-precorrin 8 ⇌ Cobyrinate in the cytosol. precorrin-8X methylmutase (EC 5.4.1.2), encoded by ERR2221254.contigs.RAST.CDS.1968.
- 2 S-Adenosyl-L-methionine + Coproporphyrinogen III → 2 CO2 + 2 5-Deoxyadenosine + 2 L-methionine + Protoporphyrinogen IX in the cytosol. Oxygen Independent coproporphyrinogen-III oxidase (EC 1.3.99.22), no gene assigned.
- S-Adenosyl-L-methionine + Precorrin 3B → S-Adenosyl-L-homocysteine + 3 H+ + Precorrin 4 in the cytosol. precorrin-3B C17-methyltransferase (EC 2.1.1.131), encoded by ERR2221254.contigs.RAST.CDS.1968.
- S-Adenosyl-L-methionine + Precorrin 4 → S-Adenosyl-L-homocysteine + H+ + Precorrin 5 in the cytosol. precorrin-4 C11-methyltransferase (EC 2.1.1.133), encoded by ERR2221254.contigs.RAST.CDS.1970.
- H+ + Precorrin 8 → Hydrogenobyrinate in the cytosol. precorrin-8X methylmutase (EC 5.4.1.2), encoded by ERR2221254.contigs.RAST.CDS.1968.
- N1-(5-Phospho-alpha-D-ribosyl)-5,6-dimethylbenzimidazole + H2O → phosphate + N1-(alpha-D-ribosyl)-5,6-dimethylbenzimidazole in the cytosol. alpha-ribazole 5-phosphate phosphatase (EC 3.1.3.-), encoded by ERR2221254.contigs.RAST.CDS.1507.
- H+ + L-Threonine O-3-phosphate → D-1-Aminopropan-2-ol O-phosphate + CO2 in the cytosol. threonine-phosphate decarboxylase (EC 4.1.1.81), encoded by ERR2221254.contigs.RAST.CDS.3252.
- 2 S-Adenosyl-L-methionine + Uroporphyrinogen III → 2 S-Adenosyl-L-homocysteine + dihydrosirohydrochlorin + H+ in the cytosol. uroporphyrinogen methyltransferase (EC 2.1.1.107), no gene assigned.
- S-Adenosyl-L-methionine + dihydrosirohydrochlorin → S-Adenosyl-L-homocysteine + H+ + Precorrin 3 A in the cytosol. precorrin-2 C20-methyltransferase (EC 2.1.1.130), encoded by ERR2221254.contigs.RAST.CDS.1975.
- dihydrosirohydrochlorin + NAD+ → H+ + NADH + sirohydrochlorin in the cytosol. sirohydrochlorin dehydrogenase (NAD) (EC 1.3.1.76, 2.1.1.107), no gene assigned.
- Co2+ + sirohydrochlorin → cobalt-precorrin 2 + H+ in the cytosol. sirohydrochlorin cobaltochelatase, irreversible (EC 4.99.1.3), encoded by ERR2221254.contigs.RAST.CDS.3245.
- S-Adenosyl-L-methionine + cobalt-precorrin 2 → S-Adenosyl-L-homocysteine + cobalt-precorrin 3 + H+ in the cytosol. precorrin-2 C20-methyltransferase (EC 2.1.1.130), encoded by ERR2221254.contigs.RAST.CDS.1975.
- S-Adenosyl-L-methionine + cobalt-precorrin 3 → S-Adenosyl-L-homocysteine + cobalt-precorrin 4 in the cytosol. precorrin-3B C17-methyltransferase (EC 2.1.1.131), encoded by ERR2221254.contigs.RAST.CDS.1968.
- S-Adenosyl-L-methionine + cobalt-precorrin 4 → S-Adenosyl-L-homocysteine + cobalt-precorrin 5 + H+ in the cytosol. precorrin-4 C11-methyltransferase (EC 2.1.1.133), encoded by ERR2221254.contigs.RAST.CDS.1970.
- Fe2+ + sirohydrochlorin → 3 H+ + Siroheme in the cytosol. sirohydrochlorin ferrochelatase (EC 2.1.1.107, 1.3.1.76, 4.99.1.4), encoded by ERR2221254.contigs.RAST.CDS.3245.